EMBL GEMs Prevotella albensis DSM 11370 JCM 12258: 4 hydroxyphenylacetate catabolism
Organism: Prevotella albensis DSM 11370 JCM 12258
5 reactions and 1 gene.
The model file names no subsystems; reactions are grouped by the subsystem or pathway that their identifiers have in BiGG, VMH, KEGG or MetaCyc, so a group may be only a fragment of its pathway.

1. 4 hydroxyphenylacetate 3 monooxygenase FADH2 (4HOXPACMOF), EC 1.14.14.9
   FADH2 + O2 + 4-Hydroxyphenylacetate => FAD + H2O + 3-4-Dihydroxyphenylacetate  (cytosol)

2. 3 4 dihydroxyphenylacetate 2 3 dioxygenase (DHPDO), EC 1.13.11.15
   O2 + 3-4-Dihydroxyphenylacetate => H+ + 2-Hydroxy-5-carboxymethylmuconate-Semialdehyde  (cytosol)

3. 5 carboxy 2 oxohept 3 enedioate decarboxylation (OPTCCL)
   H+ + 5-Carboxy-2-oxohept-3-enedioate => CO2 + 2-Hydroxyhepta-2-4-dienedioate  (cytosol)
   Genes: WP_024990239.1

4. 2hh24dd hydratase (2HH24DDH)
   H2O + 2-Hydroxyhepta-2-4-dienedioate => 4-Hydroxy-2-ketopimelate  (cytosol)

5. 4h2kpi Lyase (4H2KPILY), EC 4.1.2.52
   4-Hydroxy-2-ketopimelate => Pyruvate + Succinic semialdehyde  (cytosol)